One subsystem of AGORA2 Streptococcus mutans TCI 78, a genome-scale metabolic model of Streptococcus mutans TCI 78, version 2.01: 18 reactions and 3 genes.

reaction | equation | compartment | EC | gene rule | PMID
Hydrolysis of L-alanyl-L-aspartate | L-alanyl-L-aspartate + Water ⇌ L-alanine + L-aspartate | cytosol | 3.4.11.23 | (K5C_RS0106985 or WP_002262966.1) or K5C_RS0108295 | -
Hydrolysis of L-alanyl-L-glutamine | L-alanyl-L-glutamine + Water ⇌ L-alanine + L-glutamine | cytosol | 3.4.11.23 | (WP_002262966.1 or K5C_RS0106985) or K5C_RS0108295 | -
Hydrolysis of L-alanyl-L-glutamate | L-alanyl-L-glutamate + Water ⇌ L-alanine + L-glutamate | cytosol | 3.4.11.23 | (WP_002262966.1 or K5C_RS0106985) or K5C_RS0108295 | -
Hydrolysis of L-alanylglycine | L-alanylglycine + Water ⇌ L-alanine + Glycine | cytosol | 3.4.11.23 | (K5C_RS0106985 or WP_002262966.1) or K5C_RS0108295 | -
Hydrolysis of L-alanyl-L-histidine | L-alanyl-L-histidine + Water ⇌ L-alanine + L-histidine | cytosol | 3.4.11.23 | (K5C_RS0106985 or WP_002262966.1) or K5C_RS0108295 | -
Hydrolysis of L-alanyl-L-leucine | L-alanyl-L-leucine + Water ⇌ L-alanine + L-leucine | cytosol | 3.4.11.23 | (K5C_RS0106985 or WP_002262966.1) or K5C_RS0108295 | -
Hydrolysis of L-alanyl-L-threonine | L-alanyl-L-threonine + Water ⇌ L-alanine + L-threonine | cytosol | 3.4.11.23 | (K5C_RS0106985 or WP_002262966.1) or K5C_RS0108295 | -
Hydrolysis of L-methionyl-L-alanine | Water + L-methionyl-L-alanine ⇌ L-alanine + L-methionine | cytosol | 3.4.11.23 | (WP_002262966.1 or K5C_RS0106985) or K5C_RS0108295 | -
Hydrolysis of Glycyl-L-methionine | Glycyl-L-methionine + Water ⇌ Glycine + L-methionine | cytosol | 3.4.11.23 | (WP_002262966.1 or K5C_RS0106985) or K5C_RS0108295 | -
Hydrolysis of Glycyl-L-asparagine | Glycyl-L-asparagine + Water ⇌ L-asparagine + Glycine | cytosol | 3.4.11.23 | (WP_002262966.1 or K5C_RS0106985) or K5C_RS0108295 | -
Hydrolysis of Glycyl-L-aspartate | Glycyl-L-aspartate + Water ⇌ L-aspartate + Glycine | cytosol | 3.4.11.23 | (K5C_RS0106985 or WP_002262966.1) or K5C_RS0108295 | -
Hydrolysis of Glycyl-L-glutamine | Glycyl-L-glutamine + Water ⇌ L-glutamine + Glycine | cytosol | 3.4.11.23 | (WP_002262966.1 or K5C_RS0106985) or K5C_RS0108295 | -
Hydrolysis of Glycyl-L-glutamate | Glycyl-L-glutamate + Water ⇌ L-glutamate + Glycine | cytosol | 3.4.11.23 | (K5C_RS0106985 or WP_002262966.1) or K5C_RS0108295 | -
Hydrolysis of Glycylleucine | Glycylleucine + Water ⇌ Glycine + L-leucine | cytosol | 3.4.11.2 | (WP_002262966.1 or K5C_RS0106985) or K5C_RS0108295 | -
Hydrolysis of Glycylphenylalanine | Glycylphenylalanine + Water ⇌ Glycine + L-phenylalanine | cytosol | 3.4.11.2 | (WP_002262966.1 or K5C_RS0106985) or K5C_RS0108295 | -
Hydrolysis of Prolylglycine | Glycylproline + Water ⇌ Glycine + L-proline | cytosol | 3.4.13.18 | (K5C_RS0106985 or WP_002262966.1) or K5C_RS0108295 | -
Hydrolysis of Glycyl-L-tyrosine | Glycyl-L-tyrosine + Water ⇌ Glycine + L-tyrosine | cytosol | 3.4.11.23 | (K5C_RS0106985 or WP_002262966.1) or K5C_RS0108295 | -
Gly-Cys aminopeptidase | Gly-Cys + Water → L-cysteine + Glycine | cytosol | - | (WP_002262966.1 or K5C_RS0106985) or K5C_RS0108295 | -

Genes: K5C_RS0106985, WP_002262966.1, K5C_RS0108295

Subsystem: Peptide metabolism